Pathway: Aminoacyl-tRNA biosynthesis - Pseudomonas aeruginosa PA38182
KEGG pathway paeu00970
Organism: Pseudomonas aeruginosa PA38182 (Prokaryotes > Bacteria > other Gammaproteobacteria > Pseudomonas)
Derived from the reference map by orthology, which does not show that the pathway is active here.
Only part of this genome's gene assignments is listed here.
Class: Genetic Information Processing > Translation

[Reactions]
- L-Tyrosine => L-Tyrosyl-tRNA(Tyr). ATP + L-Tyrosine + tRNA(Tyr) <=> AMP + Diphosphate + L-Tyrosyl-tRNA(Tyr) (R02918, EC 6.1.1.1). Catalysed by tyrosyl-tRNA synthetase: tyrZ (BN889_00755), tyrS (BN889_04596).
- L-Alanine => L-Alanyl-tRNA. ATP + L-Alanine + tRNA(Ala) <=> AMP + Diphosphate + L-Alanyl-tRNA (R03038, EC 6.1.1.7). Catalysed by alanyl-tRNA synthetase: alaS_1 (BN889_00943).
- L-Arginine => L-Arginyl-tRNA(Arg). ATP + L-Arginine + tRNA(Arg) <=> AMP + Diphosphate + L-Arginyl-tRNA(Arg) (R03646, EC 6.1.1.19). Catalysed by arginyl-tRNA synthetase: argS (BN889_05609).
- L-Asparaginyl-tRNA(Asn) => L-Aspartyl-tRNA(Asn). L-Asparaginyl-tRNA(Asn) + L-Glutamate + Orthophosphate + ADP <=> L-Aspartyl-tRNA(Asn) + L-Glutamine + ATP + H2O (R04212, EC 6.3.5.6). Catalysed by aspartyl-tRNA(Asn)/glutamyl-tRNA(Gln) amidotransferase subunit A: gatA (BN889_06168); aspartyl-tRNA(Asn)/glutamyl-tRNA(Gln) amidotransferase subunit B: BN889_06169; aspartyl-tRNA(Asn)/glutamyl-tRNA(Gln) amidotransferase subunit C: gatC (BN889_06167).
- L-Cysteine => L-Cysteinyl-tRNA(Cys). ATP + L-Cysteine + tRNA(Cys) <=> AMP + Diphosphate + L-Cysteinyl-tRNA(Cys) (R03650, EC 6.1.1.16). Catalysed by cysteinyl-tRNA synthetase: cysS (BN889_01922).
- L-Glutamine => Glutaminyl-tRNA. ATP + L-Glutamine + tRNA(Gln) <=> AMP + Diphosphate + Glutaminyl-tRNA (R03652, EC 6.1.1.18). Catalysed by glutaminyl-tRNA synthetase: glnS (BN889_01921).
- Glutaminyl-tRNA => L-Glutamyl-tRNA(Gln). Glutaminyl-tRNA + L-Glutamate + Orthophosphate + ADP <=> L-Glutamyl-tRNA(Gln) + L-Glutamine + ATP + H2O (R03905, EC 6.3.5.7). Catalysed by aspartyl-tRNA(Asn)/glutamyl-tRNA(Gln) amidotransferase subunit A: gatA; aspartyl-tRNA(Asn)/glutamyl-tRNA(Gln) amidotransferase subunit B: BN889_06169; aspartyl-tRNA(Asn)/glutamyl-tRNA(Gln) amidotransferase subunit C: gatC.
- Glycine => Glycyl-tRNA(Gly). ATP + Glycine + tRNA(Gly) <=> AMP + Diphosphate + Glycyl-tRNA(Gly) (R03654, EC 6.1.1.14). Catalysed by glycyl-tRNA synthetase alpha chain: glyQ (BN889_00038); glycyl-tRNA synthetase beta chain: glyS_1 (BN889_00036).
- L-Histidine => L-Histidyl-tRNA(His). ATP + L-Histidine + tRNA(His) <=> AMP + Diphosphate + L-Histidyl-tRNA(His) (R03655, EC 6.1.1.21). Catalysed by histidyl-tRNA synthetase: hisS_2 (BN889_04229).
- L-Isoleucine => L-Isoleucyl-tRNA(Ile). ATP + L-Isoleucine + tRNA(Ile) <=> AMP + Diphosphate + L-Isoleucyl-tRNA(Ile) (R03656, EC 6.1.1.5). Catalysed by isoleucyl-tRNA synthetase: ileS (BN889_05070).
- L-Leucine => L-Leucyl-tRNA. ATP + L-Leucine + tRNA(Leu) <=> AMP + Diphosphate + L-Leucyl-tRNA (R03657, EC 6.1.1.4). Catalysed by leucyl-tRNA synthetase: leuS (BN889_04433).
- L-Lysine => L-Lysyl-tRNA. ATP + L-Lysine + tRNA(Lys) <=> AMP + Diphosphate + L-Lysyl-tRNA (R03658, EC 6.1.1.6). Catalysed by lysyl-tRNA synthetase, class II: BN889_04092.
- L-Methionine => L-Methionyl-tRNA. ATP + L-Methionine + tRNA(Met) <=> AMP + Diphosphate + L-Methionyl-tRNA (R03659, EC 6.1.1.10). Catalysed by methionyl-tRNA synthetase: metG_1 (BN889_03868).
- L-Methionyl-tRNA + 10-Formyltetrahydrofolate <=> Tetrahydrofolate + N-Formylmethionyl-tRNA (R03940, EC 2.1.2.9). Catalysed by methionyl-tRNA formyltransferase: fmt (BN889_00049).
- L-Phenylalanine => L-Phenylalanyl-tRNA(Phe). ATP + L-Phenylalanine + tRNA(Phe) <=> AMP + Diphosphate + L-Phenylalanyl-tRNA(Phe) (R03660, EC 6.1.1.20). Catalysed by phenylalanyl-tRNA synthetase alpha chain: pheS (BN889_03029); phenylalanyl-tRNA synthetase beta chain: pheT (BN889_03028).
- L-Proline => L-Prolyl-tRNA(Pro). ATP + L-Proline + tRNA(Pro) <=> AMP + Diphosphate + L-Prolyl-tRNA(Pro) (R03661, EC 6.1.1.15). Catalysed by prolyl-tRNA synthetase: proS_1 (BN889_01007).
- L-Serine => L-Seryl-tRNA(Ser). ATP + L-Serine + tRNA(Ser) <=> AMP + Diphosphate + L-Seryl-tRNA(Ser) (R03662, EC 6.1.1.11). Catalysed by seryl-tRNA synthetase: serS (BN889_02879).
- L-Threonine => L-Threonyl-tRNA(Thr). ATP + L-Threonine + tRNA(Thr) <=> AMP + Diphosphate + L-Threonyl-tRNA(Thr) (R03663, EC 6.1.1.3). Catalysed by threonyl-tRNA synthetase: thrS (BN889_03033).
- L-Tryptophan => L-Tryptophanyl-tRNA(Trp). ATP + L-Tryptophan + tRNA(Trp) <=> AMP + Diphosphate + L-Tryptophanyl-tRNA(Trp) (R03664, EC 6.1.1.2). Catalysed by tryptophanyl-tRNA synthetase: trpS (BN889_04935).
- L-Valine => L-Valyl-tRNA(Val). ATP + L-Valine + tRNA(Val) <=> AMP + Diphosphate + L-Valyl-tRNA(Val) (R03665, EC 6.1.1.9). Catalysed by valyl-tRNA synthetase: valS (BN889_04264).
- L-Aspartate => L-Aspartyl-tRNA(Asp). tRNA(Asp) + L-Aspartate + ATP <=> L-Aspartyl-tRNA(Asp) + Diphosphate + AMP (R05577, EC 6.1.1.12). Catalysed by aspartyl-tRNA synthetase: aspS (BN889_01015).
- L-Glutamate => L-Glutamyl-tRNA(Glu). tRNA(Glu) + L-Glutamate + ATP <=> L-Glutamyl-tRNA(Glu) + Diphosphate + AMP (R05578, EC 6.1.1.17). Catalysed by glutamyl-tRNA synthetase: gltX (BN889_03504).
- L-Serine => L-Seryl-tRNA(Sec). ATP + L-Serine + tRNA(Sec) <=> AMP + Diphosphate + L-Seryl-tRNA(Sec) (R08218, EC 6.1.1.11). Catalysed by seryl-tRNA synthetase: serS.

[Other genes on the map]
- BN889_06624: tRNA-Asn [K14220]
- BN889_06730: tRNA-Asn [K14220]
- BN889_03619: tRNA-Asp [K14221]
- BN889_00757: tRNA-Ile [K14227]
- BN889_05044: tRNA-Lys [K14229]
- BN889_04756: tRNA-Trp [K14235]
- BN889_04760: tRNA-Tyr [K14236]
